Drug metabolism in Mycobacterium abscessus M172
Subsystem of AGORA2 Mycobacterium abscessus M172, a genome-scale metabolic model of Mycobacterium abscessus M172, version 2.01. It holds 4 reactions and 4 genes.
Reactions are grouped by the subsystem they have in other AGORA2 strains.

1. 5-aminosalicylic acid acetylation
   5-Aminosalicylic Acid (Mesalamine) + Acetyl-CoA => N-Acetyl-5-Aminosalicylic Acid + Coenzyme A  (cytoplasm)
   Genes: 1162286.3.5191_47.peg

2. Glycerone Phosphate Phosphohydrolase (Fostamatinib)
   O2 [extracellular] + R788 (Fostamatinib) [extracellular] => Carbon dioxide [extracellular] + proton [cytoplasm] + hydrogenphosphate [cytoplasm] + R406 [extracellular]
   Genes: 1162286.3.4182.peg or 1162286.3.4183.peg

3. Cytidine Deaminase (Gemcitabine)
   Gemcitabine + Water + proton => 2,2-Difluorodeoxyuridine + Ammonium  (cytoplasm)
   Genes: 1162286.3.1640.peg

4. 5-aminosalicylic acid acetylation
   Acetyl-CoA + Isoniazid <=> N-Acetylisoniazid + Coenzyme A  (cytoplasm)
   Genes: 1162286.3.5191_47.peg

Genes: 1162286.3.5191_47.peg, 1162286.3.4182.peg, 1162286.3.4183.peg, 1162286.3.1640.peg